Transport, extracellular in Clostridioides difficile 630
Subsystem of EMBL GEMs Clostridioides difficile 630, a genome-scale metabolic model of Clostridioides difficile 630. It holds 27 reactions and 15 genes.
The model file names no subsystems; reactions are grouped by the subsystem or pathway that their identifiers have in BiGG, VMH, KEGG or MetaCyc, so a group may be only a fragment of its pathway.

1. Acetaldehyde reversible transport
   Acetaldehyde [extracellular space] ⇌ Acetaldehyde [cytosol]
   Genes: none (spontaneous)

2. N-acetylneuraminate proton symport
   N-Acetylneuraminate [extracellular space] + H+ [extracellular space] → N-Acetylneuraminate [cytosol] + H+ [cytosol]

3. L alanine reversible transport via proton symport
   L-Alanine [extracellular space] + H+ [extracellular space] ⇌ L-Alanine [cytosol] + H+ [cytosol]
   Genes: YP_001088199.1 or YP_001088934.1

4. Alanine-Sodium symporter
   L-Alanine [extracellular space] + Sodium [extracellular space] → L-Alanine [cytosol] + Sodium [cytosol]
   Genes: YP_001088788.1

5. L arganine reversible transport via proton symport
   L-Arginine [extracellular space] + H+ [extracellular space] → L-Arginine [cytosol] + H+ [cytosol]
   Genes: YP_001089606.2

6. Benzoate transport (diffusion)
   Benzoate [extracellular space] ⇌ Benzoate [cytosol]
   Genes: none (spontaneous)

7. Lysine/Cadaverine antiporter
   1,5-Diaminopentane [cytosol] + H+ [extracellular space] + L-Lysine [extracellular space] → H+ [cytosol] + L-Lysine [cytosol] + 1,5-Diaminopentane [extracellular space]

8. CO2 transporter via diffusion
   CO2 [extracellular space] ⇌ CO2 [cytosol]
   Genes: none (spontaneous)

9. CO transporter via diffusion
   Carbon monoxide [cytosol] ⇌ Carbon monoxide [extracellular space]

10. Deoxyribose transport via ABC system
   ATP [cytosol] + H2O [cytosol] + Deoxyribose [extracellular space] → ADP [cytosol] + H+ [cytosol] + Phosphate [cytosol] + Deoxyribose [cytosol]

11. Guanine reversible transport via proton symport
   Guanine [extracellular space] + H+ [extracellular space] → Guanine [cytosol] + H+ [cytosol]
   Genes: YP_001088621.1 or YP_001089215.1

12. H2O transport via diffusion
   H2O [extracellular space] ⇌ H2O [cytosol]
   Genes: none (spontaneous)

13. H2St
   Hydrogen sulfide [extracellular space] ⇌ Hydrogen sulfide [cytosol]
   Genes: none (spontaneous)

14. Hypoxanthine reversible transport via proton symport
   H+ [extracellular space] + Hypoxanthine [extracellular space] → H+ [cytosol] + Hypoxanthine [cytosol]
   Genes: YP_001088621.1 or YP_001089215.1

15. Potassium reversible transport  via proton symport
   H+ [extracellular space] + Potassium [extracellular space] → H+ [cytosol] + Potassium [cytosol]
   Genes: YP_001087173.1 or (YP_001087172.1 and YP_001087173.1)

16. Maltotetraose transport via ABC system, EC 3.6.3
   ATP [cytosol] + H2O [cytosol] + Maltotetraose [extracellular space] → ADP [cytosol] + H+ [cytosol] + Maltotetraose [cytosol] + Phosphate [cytosol]

17. Sodium proton antiporter  HNA is 11
   Sodium [cytosol] + H+ [extracellular space] → H+ [cytosol] + Sodium [extracellular space]
   Genes: YP_001088616.2 or YP_001089180.1 or YP_001090139.1

18. Sodium proton antiporter (H:NA is 1.5)
   2 Sodium [cytosol] + 3 H+ [extracellular space] → 3 H+ [cytosol] + 2 Sodium [extracellular space]
   Genes: YP_001089180.1

19. Ammonia reversible transport
   Ammonium [extracellular space] ⇌ Ammonium [cytosol]
   Genes: none (spontaneous)

20. NO transport (diffusion)
   Nitric oxide [extracellular space] ⇌ Nitric oxide [cytosol]

21. O2 transport  diffusion
   O2 [extracellular space] ⇌ O2 [cytosol]
   Genes: none (spontaneous)

22. Pantothenate sodium symporter
   Sodium [extracellular space] + (R)-Pantothenate [extracellular space] ⇌ Sodium [cytosol] + (R)-Pantothenate [cytosol]
   Genes: YP_001088716.1

23. L proline reversible transport via proton symport
   H+ [extracellular space] + L-Proline [extracellular space] ⇌ H+ [cytosol] + L-Proline [cytosol]
   Genes: YP_001088716.1 or YP_001090099.1

24. Na+/Proline-L symporter
   Sodium [extracellular space] + L-Proline [extracellular space] → Sodium [cytosol] + L-Proline [cytosol]
   Genes: YP_001090099.1

25. Putrescine/ornithine antiporter
   Ornithine [cytosol] + Putrescine [extracellular space] ⇌ Putrescine [cytosol] + Ornithine [extracellular space]
   Genes: YP_001088979.1

26. Spermidine transport out via proton antiport
   Spermidine [cytosol] + H+ [extracellular space] → H+ [cytosol] + Spermidine [extracellular space]

27. Uracil transport via facilated diffusion
   Uracil [extracellular space] ⇌ Uracil [cytosol]
   Genes: YP_001089111.2

Genes: YP_001088199.1, YP_001088934.1, YP_001088788.1, YP_001089606.2, YP_001088621.1, YP_001089215.1, YP_001087173.1, YP_001087172.1, YP_001088616.2, YP_001089180.1, YP_001090139.1, YP_001088716.1, YP_001090099.1, YP_001088979.1, YP_001089111.2